Benzoate degradation in Streptococcus sanguinis SK405
Subsystem of 888817.3 (emmamglass/ProbioticsAndWomensHealth), a genome-scale metabolic model of Streptococcus sanguinis SK405. It holds 8 reactions and 8 genes.
The model file names no subsystems; reactions are grouped by the subsystem or pathway that their identifiers have in BiGG, VMH, KEGG or MetaCyc, so a group may be only a fragment of its pathway.
Gene identifiers with a prefix, such as rot:FIV09_19525, appear to be sequence matches in KEGG and can belong to other species.

1. benzoate 1,2-dioxygenase (rxn03897_c), EC 1.14.12.10
   Benzoate + NADH + O2 + H+ => cis-1,2-dihydroxybenzoate + NAD  (cytosol)
   Genes: rot:FIV09_19525

2. rxn03898 (rxn03898_c), EC 1.14.12.10
   NADPH + O2 + H+ + Benzoate => NADP + cis-1,2-dihydroxybenzoate  (cytosol)
   Genes: rot:FIV09_19525

3. Catechol:oxygen 2,3-oxidoreductase(decyclizing) (rxn00587_c), EC 1.13.11.2
   Catechol + O2 => 2-Hydroxymuconic semialdehyde + H+  (cytosol)
   Genes: ssa:SSA_1584

4. 2-Hydroxymuconate-Semialdehyde Formylhydrolase (rxn01896_c), EC 3.7.1.9
   H2O + 2-Hydroxymuconic semialdehyde => Formate + H+ + Oxopent-4-enoate  (cytosol)

5. 2,3-dihydroxybenzenesulfonate 2,3-dioxygenase (rxn07602_c), EC 1.13.11.2
   3-Sulfocatechol + H2O + O2 => 2 H+ + Sulfite + 2-Hydroxymuconate  (cytosol)
   Genes: ssa:SSA_1584

6. 4-oxalocrotonate tautomerase (rxn02788_c), EC 5.3.2.-, 5.3.2.6
   2-Hydroxymuconate <=> 4-Oxalocrotonate  (cytosol)
   Genes: ssa:SSA_1150

7. 4-Carboxymuconolactone carboxy-lyase (rxn02483_c), EC 4.1.1.44
   4-Carboxymuconolactone + H+ => CO2 + 3-oxoadipate-enol-lactone  (cytosol)
   Genes: lbw:C3V36_13675

8. 4-Carboxymethylbut-3-en-4-olide enol-lactonohydrolase (rxn02144_c), EC 3.1.1.24
   3-oxoadipate-enol-lactone + H2O <=> 3-Oxoadipate + H+  (cytosol)
   Genes: gei:GEI7407_2801 or bcl:ABC1120 or fsu:Fisuc_1824 or aab:A4R43_12030

Genes: rot:FIV09_19525, gei:GEI7407_2801, bcl:ABC1120, fsu:Fisuc_1824, aab:A4R43_12030, ssa:SSA_1150, ssa:SSA_1584, lbw:C3V36_13675